One subsystem of AGORA 1.03 Streptococcus gallolyticus subsp. gallolyticus ATCC 43143, a genome-scale metabolic model of Streptococcus gallolyticus subsp. gallolyticus ATCC 43143: 4 reactions and 4 genes.

reaction | equation | compartment | EC | gene rule | PMID
Alanyl Aminopeptidase (Cys-Gly) | L-cysteinylglycine + H2O → L-cysteine + Glycine | cytosol | 3.4.11.1, 3.4.11.2, 3.4.11.23 | g.3836.peg.2187 or g.3836.peg.516 | -
Gamma-Glutamylcysteine Synthetase | ATP + L-cysteine + L-glutamate(1-) → ADP + gamma-L-Glutamyl-L-cysteine + H+ + phosphate | cytosol | 6.3.2.2 | g.3836.peg.1533 | -
Glutathione Synthetase | ATP + gamma-L-Glutamyl-L-cysteine + Glycine → ADP + Reduced glutathione + H+ + phosphate | cytosol | 6.3.2.3 | g.3836.peg.1533 | -
glutathione disulfide reductase | 2 Reduced glutathione + NADP+ ⇌ Oxidized glutathione + H+ + NADPH | cytosol | - | g.3836.peg.717 | -

Genes: g.3836.peg.2187, g.3836.peg.516, g.3836.peg.1533, g.3836.peg.717

Subsystem: Glutathione metabolism